Cardiolipin Biosynthesis CL(16:1(9Z)/18:1(9Z)/20:4(5Z,8Z,11Z,14Z)/16:1(9Z)) (SMP0093186, PW094207)

Organism: Rattus norvegicus
Category: Metabolic

Summary:
Cardiolipin (CL) is an important component of the inner mitochondrial membrane where it constitutes about 20% of the total lipid composition. It is essential for the optimal function of numerous enzymes that are involved in mitochondrial energy metabolism (Wikipedia). Cardiolipin biosynthesis occurs mainly in the mitochondria, but there also exists an alternative synthesis route for CDP-diacylglycerol that takes place in the endoplasmic reticulum. This second route may supplement this pathway. All membrane-localized enzymes are coloured dark green in the image. First, dihydroxyacetone phosphate (or glycerone phosphate) from glycolysis is used by the cytosolic enzyme glycerol-3-phosphate dehydrogenase [NAD(+)] to synthesize sn-glycerol 3-phosphate. Second, the mitochondrial outer membrane enzyme glycerol-3-phosphate acyltransferase esterifies an acyl-group to the sn-1 position of sn-glycerol 3-phosphate to form 1-acyl-sn-glycerol 3-phosphate (lysophosphatidic acid or LPA). Third, the enzyme 1-acyl-sn-glycerol-3-phosphate acyltransferase converts LPA into phosphatidic acid (PA or 1,2-diacyl-sn-glycerol 3-phosphate) by esterifying an acyl-group to the sn-2 position of the glycerol backbone. PA is then transferred to the inner mitochondrial membrane to continue cardiolipin synthesis. Fourth, magnesium-dependent phosphatidate cytidylyltransferase catalyzes the conversion of PA into CDP-diacylglycerol. Fifth, CDP-diacylglycerol--glycerol-3-phosphate 3-phosphatidyltransferase synthesizes phosphatidylglycerophosphate (PGP). Sixth, phosphatidylglycerophosphatase and protein-tyrosine phosphatase dephosphorylates PGP to form phosphatidylglycerol (PG). Last, cardiolipin synthase catalyzes the synthesis of cardiolipin by transferring a phosphatidyl group from a second CDP-diacylglycerol to PG. It requires a divalent metal cation cofactor.

Proteins:
Phosphatidate cytidylyltransferase (Cds2, G3V8W2); Phosphatidylglycerophosphatase and protein-tyrosine phosphatase 1 (Ptpmt1, G3V7B6); CDP-diacylglycerol--glycerol-3-phosphate 3-phosphatidyltransferase (Pgs1, D4A5W8); Cardiolipin synthase (CMP-forming) (Crls1, Q5U2V5); Glycerol-3-phosphate dehydrogenase [NAD(+)] (Gpd1l, D3ZAP9); Glycerol-3-phosphate acyltransferase 2, mitochondrial (Gpat2, D3ZI76); 1-acylglycerol-3-phosphate O-acyltransferase 1

Metabolites:
CDP-DG(16:1(9Z)/18:1(9Z)); CDP-DG(20:4(5Z,8Z,11Z,14Z)/16:1(9Z)); CL(16:1(9Z)/18:1(9Z)/20:4(5Z,8Z,11Z,14Z)/16:1(9Z)); Coenzyme A; Cytidine monophosphate; Cytidine triphosphate; Dihydroxyacetone phosphate; Glycerol 3-phosphate; Hydrogen Ion; LPA(16:1(9Z)/0:0); NAD; NADH; Oleoyl-CoA; PA(16:1(9Z)/18:1(9Z)); PG(16:1(9Z)/18:1(9Z)); PGP(16:1(9Z)/18:1(9Z)); Palmitoleyl-CoA; Phosphate; Pyrophosphate; Water

Steps:
1. NADH + Dihydroxyacetone phosphate + Hydrogen Ion => NAD + Glycerol 3-phosphate; catalysed by Glycerol-3-phosphate dehydrogenase [NAD(+)], cytoplasmic (Gpd1l)
2. Palmitoleyl-CoA + Glycerol 3-phosphate => Coenzyme A + LPA(16:1(9Z)/0:0); catalysed by Glycerol-3-phosphate acyltransferase 2, mitochondrial (Gpat2)
3. LPA(16:1(9Z)/0:0) + Oleoyl-CoA => Coenzyme A + PA(16:1(9Z)/18:1(9Z)); catalysed by 1-acylglycerol-3-phosphate O-acyltransferase 1
4. Transport: PA(16:1(9Z)/18:1(9Z)) [Mitochondrial Outer Membrane] => PA(16:1(9Z)/18:1(9Z)) [Mitochondrial Inner Membrane]
5. PA(16:1(9Z)/18:1(9Z)) + Cytidine triphosphate => Pyrophosphate + CDP-DG(16:1(9Z)/18:1(9Z)); catalysed by Phosphatidate cytidylyltransferase (Cds2); EC 2.7.7.41
6. Glycerol 3-phosphate + CDP-DG(16:1(9Z)/18:1(9Z)) => Cytidine monophosphate + PGP(16:1(9Z)/18:1(9Z)); catalysed by CDP-diacylglycerol--glycerol-3-phosphate 3-phosphatidyltransferase (Pgs1); EC 2.7.8.5
7. Water + PGP(16:1(9Z)/18:1(9Z)) => PG(16:1(9Z)/18:1(9Z)) + Phosphate; catalysed by Phosphatidylglycerophosphatase and protein-tyrosine phosphatase 1 (Ptpmt1)
8. PG(16:1(9Z)/18:1(9Z)) + CDP-DG(20:4(5Z,8Z,11Z,14Z)/16:1(9Z)) => CL(16:1(9Z)/18:1(9Z)/20:4(5Z,8Z,11Z,14Z)/16:1(9Z)) + Cytidine monophosphate; catalysed by Cardiolipin synthase (CMP-forming) (Crls1)

Linked pathways:
Glycolysis via Dihydroxyacetone phosphate